AGORA 1.03 Ruminococcus sp. SR1/5: Pyruvate metabolism
Organism: Ruminococcus sp. SR1/5
19 reactions and 23 genes.

1. aldehyde dehydrogenase (aminoacetaldehyde, nad[c]) (AACGLYDH)
   Aminoacetaldehyde + H2O + NAD+ <-> Glycine + 2 H+ + NADH  (cytosol)
   Genes: 657323.3.peg.3476

2. acetaldehyde dehydrogenase (acetylating) (ACALD), EC 1.2.1.10
   acetaldehyde + CoA + NAD+ <-> Acetyl-CoA + H+ + NADH  (cytosol)
   Genes: 657323.3.peg.1668 or 657323.3.peg.2054

3. Acetyl-CoA:carbon-dioxide ligase (ADP-forming) (ACCOACL)
   Acetyl-CoA + Carboxybiotin-carboxyl-carrier protein -> Holocarboxylase (biotin covalent bound to Lys residue of apoC) + Malonyl-CoA  (cytosol)
   Genes: 657323.3.peg.1160 or (657323.3.peg.316 and 657323.3.peg.317) or (657323.3.peg.316 and 657323.3.peg.317)

4. Pyruvate-flavodoxin oxidoreductase (EC 1.2.7.-) (POR4)
   Acetyl-CoA + CO2 + Reduced ferredoxin <-> CoA + Oxidized ferredoxin + H+ + pyruvate  (cytosol)
   Genes: 657323.3.peg.178

5. D-Lactate Dehydrogenase (LDH_D), EC 1.1.1.28
   (R)-lactate + NAD+ <-> H+ + NADH + pyruvate  (cytosol)
   Genes: 657323.3.peg.765

6. pyruvate formate lyase (PFL), EC 2.3.1.54
   CoA + pyruvate -> Acetyl-CoA + Formate  (cytosol)
   Genes: (657323.3.peg.1682 and 657323.3.peg.1683) or (657323.3.peg.918 and 657323.3.peg.919)

7. phosphotransacetylase (PTAr), EC 2.3.1.8
   Acetyl-CoA + phosphate <-> Acetyl phosphate + CoA  (cytosol)
   Genes: 657323.3.peg.805

8. acetate kinase (ACKr), EC 2.7.2.1, 2.7.2.15
   acetate + ATP <-> Acetyl phosphate + ADP  (cytosol)
   Genes: 657323.3.peg.804

9. acylphosphatase (2) (ACYP_2), EC 3.6.1.7
   Acetyl phosphate + H2O -> acetate + H+ + phosphate  (cytosol)
   Genes: 657323.3.peg.1141

10. alcohol dehydrogenase (glycerol) (ALCD19), EC 1.1.1.21, 1.1.1.72
   D-Glyceraldehyde + H+ + NADH <-> Glycerol + NAD+  (cytosol)
   Genes: 657323.3.peg.1668 or 657323.3.peg.1821 or 657323.3.peg.2005 or 657323.3.peg.2054 or 657323.3.peg.3475

11. alcohol dehydrogenase (butanol) (ALCD4), EC 1.1.1, 1.1.1.-
   butanol + NAD+ <-> Butanal + H+ + NADH  (cytosol)
   Genes: 657323.3.peg.64

12. Hydroxyacylglutathione Hydrolase (GLYOX), EC 3.1.2.6
   H2O + (R)-S-lactoylglutathionate(1-) -> Reduced glutathione + H+ + (R)-lactate  (cytosol)
   Genes: 657323.3.peg.3842

13. D-Lactate dehydrogenase irreversible (D_LACD)
   2 Ferricytochrome c + (R)-lactate -> 2 Ferrocytochrome C + 2 H+ + pyruvate  (cytosol)
   Genes: 657323.3.peg.765

14. D-lactate dehydrogenase (LDH_D2)
   (R)-lactate + Ubiquinone-8 -> pyruvate + Ubiquinol-8  (cytosol)
   Genes: 657323.3.peg.765

15. L-Lactate dehydrogenase, irreversible (L_LACD)
   2 Ferricytochrome c + (S)-lactate -> 2 Ferrocytochrome C + 2 H+ + pyruvate  (cytosol)
   Genes: 657323.3.peg.2020

16. L-Lactate dehydrogenase (ubiquinone) (L_LACD2), EC 1.1.2.3
   (S)-lactate + Ubiquinone-8 -> pyruvate + Ubiquinol-8  (cytosol)
   Genes: 657323.3.peg.2020

17. L-Lactate dehydrogenase (menaquinone) (L_LACD3), EC 1.1.2.3
   (S)-lactate + Menaquinone 8 -> Menaquinol 8 + pyruvate  (cytosol)
   Genes: 657323.3.peg.2020

18. Malic Enzyme (NADP) (ME2), EC 1.1.1.40
   (S)-malate(2-) + NADP+ -> CO2 + NADPH + pyruvate  (cytosol)
   Genes: 657323.3.peg.1939

19. Methylglyoxal Synthase (MGSA), EC 4.2.3.3
   Dihydroxyacetone phosphate -> methylglyoxal + phosphate  (cytosol)
   Genes: 657323.3.peg.368